Lactobacillus reuteri strain ZLR003 (Tjmoutinho/Lactobacillus): Terpenoid backbone biosynthesis
Organism: Limosilactobacillus reuteri
9 reactions and 8 genes.
The model file names no subsystems; reactions are grouped by the subsystem or pathway that their identifiers have in BiGG, VMH, KEGG or MetaCyc, so a group may be only a fragment of its pathway.

1. ATP:(R)-mevalonate 5-phosphotransferase (rxn01607_c), EC 2.7.1.36
   ATP + Mevalonic acid <-> ADP + H+ + 5-phosphomevalonate  (cytosol)
   Genes: 1598__SBML_DOToSBML_DOT__peg_._201 or 1598__SBML_DOToSBML_DOT__peg_._209

2. ATP:(R)-5-phosphomevalonate phosphotransferase (rxn02322_c), EC 2.7.4.2
   ATP + H+ + 5-phosphomevalonate <-> ADP + 5-diphosphomevalonate  (cytosol)
   Genes: 1598__SBML_DOToSBML_DOT__peg_._203

3. ATP:(R)-5-diphosphomevalonate carboxy-lyase (adding ATP; isopentenyl-diphosphate-forming) (rxn00829_c), EC 4.1.1.33
   ATP + 5-diphosphomevalonate -> ADP + Phosphate + CO2 + Isopentenyldiphosphate  (cytosol)
   Genes: 1598__SBML_DOToSBML_DOT__peg_._202

4. Isopentenyl-diphosphate delta3-delta2-isomerase (rxn00830_c), EC 5.3.3.2
   Isopentenyldiphosphate <-> DMAPP  (cytosol)
   Genes: 1598__SBML_DOToSBML_DOT__peg_._204

5. Dimethylallyl-diphosphate:isopentenyl-diphosphate (rxn01213_c), EC 2.5.1.1
   Isopentenyldiphosphate + DMAPP -> PPi + H+ + Geranyldiphosphate  (cytosol)
   Genes: 1598__SBML_DOToSBML_DOT__peg_._2132

6. Geranyl-diphosphate:isopentenyl-diphosphate geranyltrans-transferase (rxn01466_c), EC 2.5.1.10
   Isopentenyldiphosphate + Geranyldiphosphate -> PPi + H+ + Farnesyldiphosphate  (cytosol)
   Genes: 1598__SBML_DOToSBML_DOT__peg_._2132 or 1598__SBML_DOToSBML_DOT__peg_._2132

7. Undecaprenyl diphosphate synthase (rxn09345_c), EC 2.5.1.31
   8 Isopentenyldiphosphate + Farnesyldiphosphate <-> 8 PPi + 8 H+ + Bactoprenyl diphosphate  (cytosol)
   Genes: 1598__SBML_DOToSBML_DOT__peg_._433

8. (2E,6E)-farnesyl-diphosphate:isopentenyl-diphosphate farnesyltranstransferase (adding 3 isopentenyl units) (rxn13477_c), EC 2.5.1.83
   3 Isopentenyldiphosphate + Farnesyldiphosphate -> 3 PPi + 3 H+ + all-trans-Hexaprenyl diphosphate  (cytosol)

9. (R)-Mevalonate:NAD+ oxidoreductase (CoA-acetylating) (rxn01500_c), EC 1.1.1.88
   2 NAD + CoA + Mevalonic acid <-> 2 NADH + 2 H+ + HMG-CoA  (cytosol)
   Genes: 1598__SBML_DOToSBML_DOT__peg_._989

Genes: 1598__SBML_DOToSBML_DOT__peg_._204, 1598__SBML_DOToSBML_DOT__peg_._202, 1598__SBML_DOToSBML_DOT__peg_._201, 1598__SBML_DOToSBML_DOT__peg_._209, 1598__SBML_DOToSBML_DOT__peg_._989, 1598__SBML_DOToSBML_DOT__peg_._2132, 1598__SBML_DOToSBML_DOT__peg_._203, 1598__SBML_DOToSBML_DOT__peg_._433